Model Exported from COBRA Toolbox (segrelab/Prochlorococcus_Model): Cysteine and methionine metabolism
Organism: Prochlorococcus marinus subsp. pastoris str. CCMP1986
19 reactions and 16 genes.

- 2 H2O + S-Adenosyl-L-homocysteine -> L-Homocysteine + Adenosine in the cytoplasm. S-Adenosyl-L-homocysteine hydrolase, encoded by COBRAProtein530.
- L-Homocysteine + 5-Methyltetrahydrofolate -> L-Methionine + Tetrahydrofolate in the cytoplasm. 5-Methyltetrahydrofolate:L-homocysteine S-methyltransferase, encoded by COBRAProtein313.
- H2O + ATP + L-Methionine -> Orthophosphate + Diphosphate + S-Adenosyl-L-methionine in the cytoplasm. ATP:L-methionine S-adenosyltransferase, encoded by COBRAProtein130.
- S-Adenosyl-L-methionine + H+ -> CO2 + S-Adenosylmethioninamine in the cytoplasm. S-adenosyl-L-methionine carboxy-lyase [(5-deoxy-5-adenosyl)(3-aminopropyl)methylsulfonium-forming], encoded by COBRAProtein508.
- Putrescine + S-Adenosylmethioninamine -> H+ + 5-Methylthioadenosine + Spermidine in the cytoplasm. S-adenosylmethioninamine:putrescine 3-aminopropyltransferase, encoded by COBRAProtein550.
- 5-Methylthioadenosine -> Adenine + S-Methyl-5-thio-D-ribose in the cytoplasm. S-methyl-5-thioadenosine:phosphate S-methyl-5-thio-alpha-D-ribosyl-transferase, encoded by COBRAProtein126.
- Spermidine + S-Adenosylmethioninamine -> H+ + 5-Methylthioadenosine + Spermine in the cytoplasm. S-adenosylmethioninamine:spermidine 3-aminopropyltransferase, encoded by COBRAProtein550.
- H2O + L-Cystathionine <-> Ammonia + Pyruvate + L-Homocysteine in the cytoplasm. L-cystathionine L-homocysteine-lyase, encoded by COBRAProtein162.
- Acetate + L-Homocysteine -> Hydrogen sulfide + O-Acetyl-L-homoserine in the cytoplasm. O-acetyl-L-homoserine:hydrogen sulfide S-(3-amino-3-carboxypropyl)transferase, encoded by COBRAProtein251.
- H2O + L-Cysteine <-> Ammonia + Pyruvate + Hydrogen sulfide in the cytoplasm. L-Cysteine hydrogen-sulfide-lyase, encoded by COBRAProtein63 and COBRAProtein162 and COBRAProtein318.
- Hydrogen sulfide + O-Acetyl-L-serine -> Acetate + L-Cysteine in the cytoplasm. O3-acetyl-L-serine:hydrogen-sulfide 2-amino-2-carboxyethyltransferase, encoded by COBRAProtein37 and COBRAProtein158 and COBRAProtein251.
- L-Cysteine + O-Acetyl-L-homoserine <-> Acetate + L-Cystathionine in the cytoplasm. O-Acetyl-L-homoserine succinate-lyase, encoded by COBRAProtein159 and COBRAProtein160.
- L-Cystathionine <-> L-Cysteine + 2-Aminobut-2-enoate in the cytoplasm. L-cystathionine cysteine-lyase, encoded by COBRAProtein160.
- H2O + 2-Aminobut-2-enoate <-> Ammonia + 2-Oxobutanoate in the cytoplasm. 2-Aminobut-2-enoate aminohydrolase, no gene assigned.
- NAD+ + 2 L-Cysteine <-> NADH + H+ + L-Cystine in the cytoplasm. L-cysteine:NAD+ oxidoreductase, no gene assigned.
- Hydrogen sulfide + O-Succinyl-L-homoserine -> Succinate + L-Homocysteine in the cytoplasm. O4-succinyl-L-homoserine:hydrogen sulfide S-(3-amino-3-carboxypropyl)transferase, encoded by COBRAProtein252.
- H+ + Thiosulfate + Thioredoxin + O-Acetyl-L-homoserine -> Acetate + Sulfite + L-Homocysteine + Thioredoxin disulfide in the cytoplasm. O-acetyl-L-homoserine acetate-lyase (L-homocysteine forming), encoded by COBRAProtein159 and COBRAProtein160.
- L-Serine + Acetyl_CoA <-> CoA + O-Acetyl-L-serine in the cytoplasm. acetyl-CoA:L-serine O-acetyltransferase, encoded by COBRAProtein533.
- H2O + O-Succinyl-L-homoserine -> Ammonia + Succinate + 2-Oxobutanoate in the cytoplasm. O-Succinyl-L-homoserine succinate-lyase, encoded by COBRAProtein159 and COBRAProtein160.